Cardiolipin Biosynthesis CL(22:5(4Z,7Z,10Z,13Z,16Z)/18:4(6Z,9Z,12Z,15Z)/20:3(11Z,14Z,17Z)/16:1(9Z)) (SMP0708511)

Organism: Rattus norvegicus
Category: Metabolite Pathway / Metabolic

Summary
Cardiolipin (CL) is an important component of the inner mitochondrial membrane where it constitutes about 20% of the total lipid composition. It is essential for the optimal function of numerous enzymes that are involved in mitochondrial energy metabolism (Wikipedia). Cardiolipin biosynthesis occurs mainly in the mitochondria, but there also exists an alternative synthesis route for CDP-diacylglycerol that takes place in the endoplasmic reticulum. This second route may supplement this pathway. All membrane-localized enzymes are coloured dark green in the image. First, dihydroxyacetone phosphate (or glycerone phosphate) from glycolysis is used by the cytosolic enzyme glycerol-3-phosphate dehydrogenase [NAD(+)] to synthesize sn-glycerol 3-phosphate. Second, the mitochondrial outer membrane enzyme glycerol-3-phosphate acyltransferase esterifies an acyl-group to the sn-1 position of sn-glycerol 3-phosphate to form 1-acyl-sn-glycerol 3-phosphate (lysophosphatidic acid or LPA). Third, the enzyme 1-acyl-sn-glycerol-3-phosphate acyltransferase converts LPA into phosphatidic acid (PA or 1,2-diacyl-sn-glycerol 3-phosphate) by esterifying an acyl-group to the sn-2 position of the glycerol backbone. PA is then transferred to the inner mitochondrial membrane to continue cardiolipin synthesis. Fourth, magnesium-dependent phosphatidate cytidylyltransferase catalyzes the conversion of PA into CDP-diacylglycerol. Fifth, CDP-diacylglycerol--glycerol-3-phosphate 3-phosphatidyltransferase synthesizes phosphatidylglycerophosphate (PGP). Sixth, phosphatidylglycerophosphatase and protein-tyrosine phosphatase dephosphorylates PGP to form phosphatidylglycerol (PG). Last, cardiolipin synthase catalyzes the synthesis of cardiolipin by transferring a phosphatidyl group from a second CDP-diacylglycerol to PG. It requires a divalent metal cation cofactor.

References
PMID 15057822, PMID 22673903, PMID 15489334, PMID 15632090